Purine metabolism in Paenibacillus antibioticophila GD11
Subsystem of EMBL GEMs Paenibacillus antibioticophila GD11, a genome-scale metabolic model of Paenibacillus antibioticophila GD11. It holds 4 reactions and 3 genes.
The model file names no subsystems; reactions are grouped by the subsystem or pathway that their identifiers have in BiGG, VMH, KEGG or MetaCyc, so a group may be only a fragment of its pathway.

reaction | equation | compartment | EC | gene rule | PMID
ALLTNt2r: Allantoin transport in via proton symport | Allantoin [extracellular space] + H+ [extracellular space] <-> Allantoin [cytosol] + H+ [cytosol] | several | - | - | -
DADNK: Deoxyadenosine kinase | ATP + Deoxyadenosine -> ADP + DAMP + H+ | cytosol | 2.7.1.76 | WP_044481948.1 | -
DGNSK: Deoxyguanosine kinase | ATP + Deoxyguanosine -> ADP + DGMP + H+ | cytosol | 2.7.1.113, 2.7.1.145, 2.7.1.74 | WP_044481947.1 | -
NDPK9: Nucleoside diphosphate kinase  ATPIDP | ATP + IDP -> ADP + ITP | cytosol | 2.7.4.6 | WP_044479023.1 | -

Genes: WP_044481948.1, WP_044481947.1, WP_044479023.1